A KEGG organism pathway
Organism: Burkholderia pseudomallei MSHR305 (Prokaryotes > Bacteria > Betaproteobacteria > Burkholderia)
Derived from the reference map by orthology, which does not show that the pathway is active here.

## Reaction sequence 1
1) D-Fructose 6-phosphate => D-Glucosamine 6-phosphate. L-Glutamine + D-Fructose 6-phosphate <=> L-Glutamate + D-Glucosamine 6-phosphate (R00768, EC 2.6.1.16). Catalysed by glutamine---fructose-6-phosphate transaminase (isomerizing): BDL_1483, glmS (BDL_1672), glmS (BDL_5429), glmS (BDL_708).
2) D-Glucosamine 6-phosphate <=> alpha-D-Glucosamine 1-phosphate. alpha-D-Glucosamine 1-phosphate <=> D-Glucosamine 6-phosphate (R02060, EC 5.4.2.10). Catalysed by phosphoglucosamine mutase: glmM (BDL_658).
3) alpha-D-Glucosamine 1-phosphate => N-Acetyl-alpha-D-glucosamine 1-phosphate. Acetyl-CoA + alpha-D-Glucosamine 1-phosphate <=> CoA + N-Acetyl-alpha-D-glucosamine 1-phosphate (R05332, EC 2.3.1.157). Catalysed by bifunctional UDP-N-acetylglucosamine pyrophosphorylase / glucosamine-1-phosphate N-acetyltransferase: glmU (BDL_1671).
4) N-Acetyl-alpha-D-glucosamine 1-phosphate => UDP-N-acetyl-alpha-D-glucosamine. UTP + N-Acetyl-alpha-D-glucosamine 1-phosphate <=> Diphosphate + UDP-N-acetyl-alpha-D-glucosamine (R00416, EC 2.7.7.23). Catalysed by bifunctional UDP-N-acetylglucosamine pyrophosphorylase / glucosamine-1-phosphate N-acetyltransferase: glmU.
5) UDP-N-acetyl-alpha-D-glucosamine => UDP-N-acetyl-3-(1-carboxyvinyl)-D-glucosamine. Phosphoenolpyruvate + UDP-N-acetyl-alpha-D-glucosamine <=> UDP-N-acetyl-3-(1-carboxyvinyl)-D-glucosamine + Orthophosphate (R00660, EC 2.5.1.7). Catalysed by UDP-N-acetylglucosamine 1-carboxyvinyltransferase: murA (BDL_2257), BDL_4279.
6) UDP-N-acetyl-3-(1-carboxyvinyl)-D-glucosamine => UDP-N-acetylmuramate. UDP-N-acetylmuramate + NAD+ <=> UDP-N-acetyl-3-(1-carboxyvinyl)-D-glucosamine + NADH + H+ (R03191, EC 1.3.1.98). Catalysed by UDP-N-acetylmuramate dehydrogenase: murB (BDL_1158). Alternatively: UDP-N-acetylmuramate + NADP+ <=> UDP-N-acetyl-3-(1-carboxyvinyl)-D-glucosamine + NADPH + H+ (R03192, EC 1.3.1.98). Catalysed by UDP-N-acetylmuramate dehydrogenase: murB.

## Reaction sequence 2
1) 1,6-Anhydro-N-acetyl-beta-muramate => N-Acetylmuramic acid 6-phosphate. ATP + 1,6-Anhydro-N-acetyl-beta-muramate + H2O <=> ADP + N-Acetylmuramic acid 6-phosphate (R12755, EC 2.7.1.170). Catalysed by anhydro-N-acetylmuramic acid kinase: anmK (BDL_2537).
2) N-Acetylmuramic acid 6-phosphate => N-Acetylmuramate. N-Acetylmuramic acid 6-phosphate + H2O <=> N-Acetylmuramate + Orthophosphate (R11785, EC 3.1.3.105). Catalysed by N-acetyl-D-muramate 6-phosphate phosphatase: gph (BDL_2912).
3) N-Acetylmuramate => N-Acetylmuramic acid alpha-1-phosphate. N-Acetylmuramate + ATP <=> N-Acetylmuramic acid alpha-1-phosphate + ADP (R11024, EC 2.7.1.221). Catalysed by N-acetylmuramate 1-kinase: BDL_1347.
4) N-Acetylmuramic acid alpha-1-phosphate => UDP-N-acetylmuramate. N-Acetylmuramic acid alpha-1-phosphate + UTP <=> UDP-N-acetylmuramate + Diphosphate (R11025, EC 2.7.7.99). Catalysed by N-acetyl-alpha-D-muramate 1-phosphate uridylyltransferase: BDL_1348.

## Reaction sequence 3
1) alpha-D-Glucose => alpha-D-Glucose 6-phosphate. ATP + alpha-D-Glucose <=> ADP + alpha-D-Glucose 6-phosphate (R01786, EC 2.7.1.2). Catalysed by glucokinase: glk (BDL_2834).
2) alpha-D-Glucose 6-phosphate <=> D-Glucose 1-phosphate. D-Glucose 1-phosphate <=> alpha-D-Glucose 6-phosphate (R00959, EC 5.4.2.2). Catalysed by phosphomannomutase / phosphoglucomutase: BDL_2780.
3) D-Glucose 1-phosphate <=> UDP-glucose. UTP + D-Glucose 1-phosphate <=> Diphosphate + UDP-glucose (R00289, EC 2.7.7.9). Catalysed by UTP--glucose-1-phosphate uridylyltransferase: galU (BDL_2677), galU (BDL_5034), galU (BDL_516).

## Reaction sequence 4
1) D-Fructose 6-phosphate <=> D-Mannose 6-phosphate. D-Mannose 6-phosphate <=> D-Fructose 6-phosphate (R00772, EC 5.3.1.8). Catalysed by mannose-1-phosphate guanylyltransferase / mannose-6-phosphate isomerase: BDL_1400, BDL_2634, BDL_5236.
2) D-Mannose 6-phosphate <=> D-Mannose 1-phosphate (R01818, EC 5.4.2.8). Catalysed by phosphomannomutase / phosphoglucomutase: BDL_2780.
3) D-Mannose 1-phosphate <=> GDP-mannose. GTP + D-Mannose 1-phosphate <=> Diphosphate + GDP-mannose (R00885, EC 2.7.7.13). Catalysed by mannose-1-phosphate guanylyltransferase / mannose-6-phosphate isomerase: BDL_1400, BDL_2634, BDL_5236.

## Reaction sequence 5 (genes listed for only part of it)
1) UDP-glucose => UDP-glucuronate. UDP-glucose + H2O + 2 NAD+ <=> UDP-glucuronate + 2 NADH + 2 H+ (R00286, EC 1.1.1.22). Catalysed by UDPglucose 6-dehydrogenase: BDL_2925, BDL_5234.
2) UDP-glucuronate => UDP-D-xylose. UDP-glucuronate <=> UDP-D-xylose + CO2 (R01384, EC 4.1.1.35). Catalysed by UDP-glucuronate decarboxylase: BDL_5719.
3) UDP-D-xylose <=> UDP-L-arabinose. Reaction R01473. No gene is listed for this step.

## Further reactions
* UDP-glucose <=> UDP-alpha-D-galactose (R00291, EC 5.1.3.2). Catalysed by UDP-glucose 4-epimerase: galE (BDL_2776).
* UDP-N-acetyl-alpha-D-glucosamine <=> UDP-N-acetyl-D-mannosamine (R00420, EC 5.1.3.14). Catalysed by UDP-N-acetylglucosamine 2-epimerase (non-hydrolysing): BDL_5436.
* Chitin => N-Acetyl-D-glucosamine. Chitin + H2O <=> N-Acetyl-D-glucosamine + Chitin (R01206, EC 3.2.1.14). Catalysed by chitinase: BDL_287.
* N-Acetyl-D-glucosamine 6-phosphate => D-Glucosamine 6-phosphate. N-Acetyl-D-glucosamine 6-phosphate + H2O <=> D-Glucosamine 6-phosphate + Acetate (R02059, EC 3.5.1.25). Catalysed by N-acetylglucosamine-6-phosphate deacetylase: nagA (BDL_1484).
* N-Acetyl-D-glucosamine => N-Acetyl-D-glucosamine 6-phosphate. Protein N(pi)-phospho-L-histidine + N-Acetyl-D-glucosamine <=> Protein histidine + N-Acetyl-D-glucosamine 6-phosphate (R05199, EC 2.7.1.193). Catalysed by N-acetylglucosamine PTS system EIICBA or EIICB component: nagE (BDL_1481).
* N-Acetyl-D-glucosamine => N-Acetyl-alpha-D-glucosamine 1-phosphate. N-Acetyl-D-glucosamine + ATP <=> N-Acetyl-alpha-D-glucosamine 1-phosphate + ADP (R08968, EC 2.7.1.162, 2.7.1.-). Catalysed by N-acetylmuramate 1-kinase: BDL_1347.
* D-Glucosamine => D-Glucosamine 6-phosphate. ATP + D-Glucosamine <=> ADP + D-Glucosamine 6-phosphate (R01961, EC 2.7.1.8). Catalysed by glucosamine kinase: BDL_2059.
* Chitin => Chitobiose. Chitin + H2O <=> Chitobiose + Chitin (R02334, EC 3.2.1.14). Catalysed by chitinase: BDL_287.
* Chitobiose => N-Acetyl-D-glucosamine. Chitobiose + H2O <=> 2 N-Acetyl-D-glucosamine (R00022, EC 3.2.1.52). Catalysed by beta-N-acetylhexosaminidase: BDL_3017, BDL_551; hexosaminidase: chb (BDL_1480).
* alpha-D-Glucose 6-phosphate <=> beta-D-Fructose 6-phosphate (R02740, EC 5.3.1.9). Catalysed by glucose-6-phosphate isomerase: BDL_3491.
* alpha-D-Glucose 6-phosphate <=> D-Fructose 6-phosphate (R13199, EC 5.3.1.9). Catalysed by glucose-6-phosphate isomerase: BDL_3491.
* D-Glucose 1-phosphate <=> CDP-glucose. CTP + D-Glucose 1-phosphate <=> Diphosphate + CDP-glucose (R00956, EC 2.7.7.33). Catalysed by glucose-1-phosphate cytidylyltransferase: rfbF (BDL_3646).
* D-Glucose 1-phosphate => dTDP-glucose. dTTP + D-Glucose 1-phosphate <=> Diphosphate + dTDP-glucose (R02328, EC 2.7.7.24). Catalysed by glucose-1-phosphate thymidylyltransferase: rfbA (BDL_2761).
* D-Mannose => D-Mannose 6-phosphate. Protein N(pi)-phospho-L-histidine + D-Mannose <=> Protein histidine + D-Mannose 6-phosphate (R02630, EC 2.7.1.191). Catalysed by mannose PTS system EIIA component: BDL_1543.
* D-Fructose => D-Fructose 6-phosphate. ATP + D-Fructose <=> ADP + D-Fructose 6-phosphate (R00760, EC 2.7.1.4). Catalysed by fructokinase: BDL_1200, BDL_1664.

This pathway is Amino sugar and nucleotide sugar metabolism - Burkholderia pseudomallei MSHR305.
KEGG pathway bpse00520
Class: Metabolism > Glycan biosynthesis and metabolism

## Modules complete in this genome
* UDP-Glc biosynthesis, Glc => UDP-Glc (M00549)
* UDP-GlcNAc biosynthesis, prokaryotes, Fru-6P => UDP-GlcNAc (M00909)
* UDP-MurNAc biosynthesis, Fru-6P => UDP-MurNAc (M00995)
* UDP-MurNAc biosynthesis, anhMurNAc => UDP-MurNAc (M00996)
* GDP-Man biosynthesis, Fru-6P => GDP-Man (M01000)
